Sinorhizobium_meliloti_1021_SEED_model (yw595/SEED): Fatty Acid Biosynthesis FASII
Organism: Sinorhizobium meliloti 1021
40 reactions and 21 genes.

1. (3R)-3-Hydroxybutanoyl-[acyl-carrier-protein] hydro-lyase (rxn05333), EC 2.3.1.85
   (R)-3-Hydroxydecanoyl-[acyl-carrier protein] ⇌ H2O + (2E)-Decenoyl-[acp]  (cytosol)
   Genes: peg.2798

2. Decanoyl-[acyl-carrier protein]:malonyl-CoA (rxn05356), EC 1.3.1.10
   NADPH + H+ + (2E)-Decenoyl-[acp] → NADP + Decanoyl-ACP  (cytosol)
   Genes: peg.5110

3. Decanoyl-[acyl-carrier protein]:malonyl-[acyl-carrier-protein] (rxn05348), EC 2.3.1.41
   H+ + Decanoyl-ACP + Malonyl-acyl-carrierprotein- → CO2 + 3-oxododecanoyl-acp + ACP  (cytosol)
   Genes: (peg.1541) or (peg.2438 and peg.2517) or (peg.2517 and peg.3233) or (peg.2517 and peg.466)

4. (3R)-3-Hydroxydodecanoyl-[acyl-carrier-protein]:NADP+ oxidoreductase (rxn05340), EC 1.1.1.100
   NADP + D-3-Hydroxydodecanoyl-[acp] ⇌ NADPH + H+ + 3-oxododecanoyl-acp  (cytosol)
   Genes: (peg.1656) or (peg.2436) or (peg.4590) or (peg.467) or (peg.765)

5. acetyl-CoA:[acyl-carrier-protein] S-acetyltransferase (rxn05349), EC 2.3.1.180
   Acetyl-CoA + ACP ⇌ CoA + Acetyl-ACP  (cytosol)
   Genes: (peg.2438 and peg.2517) or (peg.2517 and peg.3233) or (peg.2517 and peg.466)

6. Acyl-[acyl-carrier-protein]:malonyl-[acyl-carrier-protein] (rxn05347), EC 2.3.1.41
   H+ + Malonyl-acyl-carrierprotein- + Acetyl-ACP → CO2 + Acetoacetyl-ACP + ACP  (cytosol)
   Genes: (peg.1541) or (peg.2438 and peg.2517) or (peg.2517 and peg.3233) or (peg.2517 and peg.466)

7. (3R)-3-Hydroxybutanoyl-[acyl-carrier protein]:NADP+ oxidoreductase (rxn05339), EC 1.1.1.100
   NADP + (R)-3-Hydroxybutanoyl-[acyl-carrier protein] ⇌ NADPH + H+ + Acetoacetyl-ACP  (cytosol)
   Genes: (peg.1656) or (peg.2436) or (peg.4590) or (peg.467) or (peg.765)

8. CoA:apo-[acyl-carrier-protein] pantetheinephosphotransferase (rxn06023), EC 2.7.8.-, 2.7.8.7
   CoA + apo-ACP ⇌ Adenosine 3-5-bisphosphate + ACP  (cytosol)
   Genes: peg.2364

9. malonyl-ACP:[acyl-carrier-protein] transferase (rxn05465), EC 2.3.1.39
   Malonyl-CoA + ACP ⇌ CoA + Malonyl-acyl-carrierprotein-  (cytosol)
   Genes: peg.2435

10. butyryl-[acyl-carrier protein]:malonyl-[acyl-carrier-protein] (rxn05346), EC 2.3.1.41
   H+ + Butyryl-ACP + Malonyl-acyl-carrierprotein- → CO2 + 3-Oxohexanoyl-[acp] + ACP  (cytosol)
   Genes: (peg.1541) or (peg.2438 and peg.2517) or (peg.2517 and peg.3233) or (peg.2517 and peg.466)

11. (3R)-3-Hydroxyhexanoyl-[acyl-carrier-protein]:NADP+ oxidoreductase (rxn05337), EC 1.1.1.100
   NADP + D-3-Hydroxyhexanoyl-[acp] ⇌ NADPH + H+ + 3-Oxohexanoyl-[acp]  (cytosol)
   Genes: (peg.1656) or (peg.2436) or (peg.4590) or (peg.467) or (peg.765)

12. Tetradecanoyl-[acyl-carrier protein]:malonyl-[acyl-carrier-protein] (rxn05344), EC 2.3.1.41
   H+ + Myristoyl-ACP + Malonyl-acyl-carrierprotein- → CO2 + 3-oxohexadecanoyl-acp + ACP  (cytosol)
   Genes: (peg.1541) or (peg.2438 and peg.2517) or (peg.2517 and peg.3233) or (peg.2517 and peg.466)

13. (3R)-3-Hydroxypalmitoyl-[acyl-carrier-protein]:NADP+ oxidoreductase (rxn05336), EC 1.1.1.100
   NADP + R-3-hydroxypalmitoyl-acyl-carrierprotein- ⇌ NADPH + H+ + 3-oxohexadecanoyl-acp  (cytosol)
   Genes: (peg.1656) or (peg.2436) or (peg.4590) or (peg.467) or (peg.765)

14. hexanoyl-[acyl-carrier protein]:malonyl-[acyl-carrier-protein] (rxn05350), EC 2.3.1.41
   H+ + Hexanoyl-ACP + Malonyl-acyl-carrierprotein- → CO2 + 3-oxooctanoyl-acp + ACP  (cytosol)
   Genes: (peg.1541) or (peg.2438 and peg.2517) or (peg.2517 and peg.3233) or (peg.2517 and peg.466)

15. (3R)-3-Hydroxyoctanoyl-[acyl-carrier-protein]:NADP+ oxidoreductase (rxn05341), EC 1.1.1.100
   NADP + (R)-3-Hydroxyoctanoyl-[acyl-carrier protein] ⇌ NADPH + H+ + 3-oxooctanoyl-acp  (cytosol)
   Genes: (peg.1656) or (peg.2436) or (peg.4590) or (peg.467) or (peg.765)

16. dodecanoyl-[acyl-carrier-protein]:malonyl-[acyl-carrier-protein] (rxn05345), EC 2.3.1.41
   H+ + Dodecanoyl-ACP + Malonyl-acyl-carrierprotein- → CO2 + 3-oxotetradecanoyl-acp + ACP  (cytosol)
   Genes: (peg.1541) or (peg.2438 and peg.2517) or (peg.2517 and peg.3233) or (peg.2517 and peg.466)

17. (3R)-3-Hydroxytetradecanoyl-[acyl-carrier-protein]:NADP+ (rxn05342), EC 1.1.1.100
   NADP + HMA ⇌ NADPH + H+ + 3-oxotetradecanoyl-acp  (cytosol)
   Genes: (peg.1656) or (peg.2436) or (peg.4590) or (peg.467) or (peg.765)

18. Octanoyl-[acyl-carrier protein]:malonyl-[acyl-carrier-protein] (rxn05343), EC 2.3.1.41
   H+ + Octanoyl-ACP + Malonyl-acyl-carrierprotein- → CO2 + 3-oxodecanoyl-acp + ACP  (cytosol)
   Genes: (peg.1541) or (peg.2438 and peg.2517) or (peg.2517 and peg.3233) or (peg.2517 and peg.466)

19. (3R)-3-Hydroxydecanoyl-[acyl-carrier-protein]:NADP+ oxidoreductase (rxn05338), EC 1.1.1.100
   NADP + (R)-3-Hydroxydecanoyl-[acyl-carrier protein] ⇌ NADPH + H+ + 3-oxodecanoyl-acp  (cytosol)
   Genes: (peg.1656) or (peg.2436) or (peg.4590) or (peg.467) or (peg.765)

20. Decanoyl-[acyl-carrier protein]:malonyl-CoA (rxn05327), EC 1.3.1.9
   NADH + H+ + (2E)-Decenoyl-[acp] → NAD + Decanoyl-ACP  (cytosol)
   Genes: (peg.1540) or (peg.2192)

21. (3R)-3-Hydroxybutanoyl-[acyl-carrier-protein] hydro-lyase (rxn05330), EC 2.3.1.85
   D-3-Hydroxyhexanoyl-[acp] ⇌ H2O + (2E)-Hexenoyl-[acp]  (cytosol)
   Genes: peg.2798

22. Hexanoyl-[acyl-carrier protein]:oxoacyl- and enoyl-reducing and (rxn05357), EC 1.3.1.10
   NADPH + H+ + (2E)-Hexenoyl-[acp] → NADP + Hexanoyl-ACP  (cytosol)
   Genes: peg.5110

23. Hexanoyl-[acyl-carrier protein]:malonyl-CoA (rxn05326), EC 1.3.1.9
   NADH + H+ + (2E)-Hexenoyl-[acp] → NAD + Hexanoyl-ACP  (cytosol)
   Genes: (peg.1540) or (peg.2192)

24. (3R)-3-Hydroxypalmitoyl-[acyl-carrier-protein] hydro-lyase (rxn05335), EC 2.3.1.85
   HMA ⇌ H2O + (2E)-Tetradecenoyl-[acp]  (cytosol)
   Genes: peg.2798

25. Tetradecanoyl-[acyl-carrier protein]:malonyl-CoA (rxn05323), EC 1.3.1.9
   NADH + H+ + (2E)-Tetradecenoyl-[acp] → NAD + Myristoyl-ACP  (cytosol)
   Genes: (peg.1540) or (peg.2192)

26. Tetradecanoyl-[acyl-carrier protein]:malonyl-CoA (rxn05351), EC 1.3.1.10
   NADPH + H+ + (2E)-Tetradecenoyl-[acp] → NADP + Myristoyl-ACP  (cytosol)
   Genes: peg.5110

27. (3R)-3-Hydroxybutanoyl-[acyl-carrier-protein] hydro-lyase (rxn05334), EC 2.3.1.85
   (R)-3-Hydroxyoctanoyl-[acyl-carrier protein] ⇌ H2O + (2E)-Octenoyl-[acp]  (cytosol)
   Genes: peg.2798

28. Octanoyl-[acyl-carrier protein]:malonyl-CoA (rxn05352), EC 1.3.1.10
   NADPH + H+ + (2E)-Octenoyl-[acp] → NADP + Octanoyl-ACP  (cytosol)
   Genes: peg.5110

29. Octanoyl-[acyl-carrier protein]:malonyl-CoA (rxn05325), EC 1.3.1.9
   NADH + H+ + (2E)-Octenoyl-[acp] → NAD + Octanoyl-ACP  (cytosol)
   Genes: (peg.1540) or (peg.2192)

30. (3R)-3-Hydroxypalmitoyl-[acyl-carrier-protein] hydro-lyase (rxn05332), EC 2.3.1.85
   R-3-hydroxypalmitoyl-acyl-carrierprotein- ⇌ H2O + (2E)-Hexadecenoyl-[acp]  (cytosol)
   Genes: peg.2798

31. Hexadecanoyl-[acyl-carrier protein]:malonyl-CoA (rxn05328), EC 1.3.1.9
   NADH + H+ + (2E)-Hexadecenoyl-[acp] → NAD + hexadecanoyl-acp  (cytosol)
   Genes: (peg.1540) or (peg.2192)

32. Hexadecanoyl-[acyl-carrier protein:malonyl-CoA (rxn05354), EC 1.3.1.10
   NADPH + H+ + (2E)-Hexadecenoyl-[acp] → NADP + hexadecanoyl-acp  (cytosol)
   Genes: peg.5110

33. (3R)-3-Hydroxybutanoyl-[acyl-carrier-protein] hydro-lyase (rxn05329), EC 4.2.1.58
   (R)-3-Hydroxybutanoyl-[acyl-carrier protein] ⇌ H2O + But-2-enoyl-[acyl-carrier protein]  (cytosol)
   Genes: peg.2798

34. Butyryl-[acyl-carrier protein]:malonyl-CoA (rxn05322), EC 1.3.1.9
   NADH + H+ + But-2-enoyl-[acyl-carrier protein] → NAD + Butyryl-ACP  (cytosol)
   Genes: (peg.1540) or (peg.2192)

35. Butyryl-[acyl-carrier protein]:malonyl-CoA (rxn05353), EC 1.3.1.10
   NADPH + H+ + But-2-enoyl-[acyl-carrier protein] → NADP + Butyryl-ACP  (cytosol)
   Genes: peg.5110

36. (3R)-3-Hydroxybutanoyl-[acyl-carrier-protein] hydro-lyase (rxn05331), EC 2.3.1.85
   D-3-Hydroxydodecanoyl-[acp] ⇌ H2O + (2E)-Dodecenoyl-[acp]  (cytosol)
   Genes: peg.2798

37. Dodecanoyl-[acyl-carrier protein]:malonyl-CoA (rxn05324), EC 1.3.1.9
   NADH + H+ + (2E)-Dodecenoyl-[acp] → NAD + Dodecanoyl-ACP  (cytosol)
   Genes: (peg.1540) or (peg.2192)

38. Dodecanoyl-[acyl-carrier protein]: malonyl-CoA (rxn05355), EC 1.3.1.10
   NADPH + H+ + (2E)-Dodecenoyl-[acp] → NADP + Dodecanoyl-ACP  (cytosol)
   Genes: peg.5110

39. Acetyl-CoA:carbon-dioxide ligase (ADP-forming) (rxn06673), EC 6.4.1.2
   Acetyl-CoA + Carboxybiotin-carboxyl-carrier protein ⇌ Malonyl-CoA + Holo-[carboxylase]  (cytosol)
   Genes: peg.1324 and peg.3976

40. biotin-carboxyl-carrier-protein:carbon-dioxide ligase (ADP-forming) (rxn06672), EC 6.3.4.14
   ATP + H2CO3 + Holo-[carboxylase] ⇌ ADP + Phosphate + H+ + Carboxybiotin-carboxyl-carrier protein  (cytosol)
   Genes: peg.2574 and peg.2613 and peg.2614

Genes: peg.5110, peg.1540, peg.2192, peg.2798, peg.1656, peg.2436, peg.4590, peg.467, peg.765, peg.1541, peg.2438, peg.2517, peg.3233, peg.466, peg.1324, peg.3976, peg.2364, peg.2574, peg.2613, peg.2614, peg.2435